miCZ_H (jdtibochab/sensitivityAnalysis): Folate biosynthesis
Organism: an organism or community that the file does not name
18 reactions and 12 genes.

1. 10-Formyltetrahydrofolate:L-glutamate ligase (ADP-forming), EC 6.3.2.17
   10-Formyltetrahydrofolate + ATP + L-Glutamate → 10-Formyltetrahydrofolyl L-glutamate + ADP + Phosphate  (mitochondria)
   Genes: (genemark_Scaffold_89-abinit-gene-0.34) or (maker_Scaffold_2187-snap-gene-0.47)
   KEGG R01654
   Note: No references. Subcellular localization prediction methods determined that the reaction most likely takes place in the Cytoplasm. High gene homology with C. variabilis was determined. Reaction from C. reinhardtii.

2. chorismate:L-glutamine aminotransferase, EC 2.6.1.85
   chorismate + L-Glutamine → 4-Amino-4-deoxychorismate + L-Glutamate  (cytoplasm)
   Genes: genemark_Scaffold_325-abinit-gene-0.38
   KEGG R01716
   Note: No references. May be missing a second subunit. Predicted to be in the cytoplasm based on homology model and subcellular prediction methods. Gene match with C. variabilis. Reaction from C. reinhardtii.

3. 4-amino-4-deoxychorismate pyruvate-lyase, EC 4.1.3.38
   4-Amino-4-deoxychorismate → 4-Aminobenzoate + H+ + Pyruvate  (cytoplasm)
   Genes: augustus_masked_Scaffold_1048-abinit-gene-0.1
   KEGG R05553
   Note: No references. No gene matches. Predicted to be in the cytoplasm. Reaction from C. reinhardtii.

4. 2-Amino-4-hydroxy-6-hydroxymethyl-7,8-dihydropteridine:4-aminobenzoate 2-amino-4-hydroxydihydropteridine-6-methenyltransferase, EC 2.5.1.15
   2-Amino-4-hydroxy-6-hydroxymethyl-7,8-dihydropteridine + 4-Aminobenzoate → Dihydropteroate + H2O  (cytoplasm)
   KEGG R03066
   Note: Activity found in Chlorella vulgaris

5. 7,8-dihydropteroate:L-glutamate ligase (ADP-forming), EC 6.3.2.12, 6.3.2.17
   ATP + Dihydropteroate + L-Glutamate → ADP + 7,8-Dihydrofolate + H+ + Phosphate  (cytoplasm)
   Genes: (maker_Scaffold_2187-snap-gene-0.47) or (genemark_Scaffold_89-abinit-gene-0.34)
   KEGG R02237
   Note: No references. Predicted to be in the cytoplasm based on homology model and subcellular prediction methods. Gene match with C. variabilis. Reaction from C. reinhardtii.

6. 2-Amino-4-hydroxy-6-hydroxymethyl-7,8-dihydropteridine-diphosphate:4-aminobenzoate 2-amino-4-hydroxydihydropteridine-6-methenyltransferase, EC 2.5.1.15
   2-Amino-7,8-dihydro-4-hydroxy-6-(diphosphooxymethyl)pteridine + 4-Aminobenzoate → Dihydropteroate + H+ + Diphosphate  (cytoplasm)
   KEGG R03067
   Note: Activity found in Chlorella vulgaris

7. 10-Formyltetrahydrofolate:L-glutamate ligase (ADP-forming), EC 6.3.2.12, 6.3.2.17
   10-Formyltetrahydrofolate + ATP + L-Glutamate → 10-Formyltetrahydrofolyl L-glutamate + ADP + Phosphate  (cytoplasm)
   Genes: (maker_Scaffold_2187-snap-gene-0.47) or (genemark_Scaffold_89-abinit-gene-0.34)
   KEGG R01654
   Note: No references. Predicted to be in the cytoplasm based on homology model and subcellular prediction methods. Gene match with C. variabilis. Reaction from C. reinhardtii.

8. Tetrahydrofolate:L-glutamate gamma-ligase (ADP-forming), EC 6.3.2.12, 6.3.2.17
   ATP + L-Glutamate + 5,6,7,8-Tetrahydrofolate → ADP + Phosphate + Tetrahydrofolyl-[Glu](2)  (cytoplasm)
   Genes: (maker_Scaffold_2187-snap-gene-0.47) or (genemark_Scaffold_89-abinit-gene-0.34)
   KEGG R00942
   Note: No references. Predicted to be in the cytoplasm based on homology model and subcellular prediction methods. Gene match with C. variabilis. Reaction from C. reinhardtii.

9. gamma-glutamyl hydrolase, EC 3.4.19.9
   H2O + Tetrahydrofolyl-[Glu](2) → L-Glutamate + H+ + 5,6,7,8-Tetrahydrofolate  (cytoplasm)
   Genes: (maker_Scaffold_1600-augustus-gene-0.4) or (maker_Scaffold_374-snap-gene-0.188)
   KEGG R04242
   Note: No references. Predicted to be in the cytoplasm based on homology model and subcellular prediction methods. Gene match with C. variabilis. Reaction from C. reinhardtii.

10. Dihydrofolate:NAD+ oxidoreductase, EC 1.5.1.3
   Folate + H+ + NADH → 7,8-Dihydrofolate + NAD+  (cytoplasm)
   Genes: maker_Scaffold_2594-augustus-gene-0.16
   KEGG R02235
   Note: No references. Predicted to be in the cytoplasm based on homology model. Gene match with C. variabilis. Reaction from C. reinhardtii.

11. GTP 7,8-8,9-dihydrolase, EC 3.5.4.16
   GTP + H2O → 2-Amino-4-hydroxy-6-(erythro-1,2,3-trihydroxypropyl)dihydropteridinetriphosphate + Formate + 2 H+  (cytoplasm)
   Genes: augustus_masked_Scaffold_899-abinit-gene-0.23
   KEGG R00424
   Note: No references. Predicted to be in the cytoplasm based on homology model. Gene match with C. variabilis. Reaction from C. reinhardtii.

12. 2-Amino-4-hydroxy-6-(erythro-1,2,3-trihydroxypropyl) dihydropteridine triphosphate phosphohydrolase (alkaline optimum), EC 3.1.3.1
   2-Amino-4-hydroxy-6-(erythro-1,2,3-trihydroxypropyl)dihydropteridinetriphosphate + 3 H2O → 2-Amino-4-hydroxy-6-(D-erythro-1,2,3-trihydroxypropyl)-7,8-dihydropteridine + H+ + 3 Phosphate  (cytoplasm)
   Genes: maker_Scaffold_37-snap-gene-0.50
   KEGG R04620
   Note: No references. Predicted to be in the cytoplasm based on homology model. Gene match with C. variabilis. Reaction from C. reinhardtii.

13. 2-Amino-4-hydroxy-6-(D-erythro-1,2,3-trihydroxypropyl)-7,8-dihydropteridine glycolaldehyde-lyase, EC 4.1.2.25
   2-Amino-4-hydroxy-6-(D-erythro-1,2,3-trihydroxypropyl)-7,8-dihydropteridine ⇌ 2-Amino-4-hydroxy-6-hydroxymethyl-7,8-dihydropteridine + Glycolaldehyde  (cytoplasm)
   Genes: maker_Scaffold_1351-augustus-gene-0.52
   KEGG R03504
   Note: No references. Predicted to be in the cytoplasm based on homology model. Gene match with C. variabilis. Reaction from C. reinhardtii.

14. ATP:2-amino-4-hydroxy-6-hydroxymethyl-7,8-dihydropteridine 6'-pyrophosphotransferase, EC 2.7.6.3
   2-Amino-4-hydroxy-6-hydroxymethyl-7,8-dihydropteridine + ATP → 2-Amino-7,8-dihydro-4-hydroxy-6-(diphosphooxymethyl)pteridine + AMP  (cytoplasm)
   Genes: GL433872.1.18
   KEGG R03503
   Note: No references. Predicted to be in the cytoplasm based on homology model. Gene match with C. variabilis. Reaction from C. reinhardtii.

15. Dihydroneopterin triphosphate pyrophosphatase, EC 3.6.1.-
   2-Amino-4-hydroxy-6-(erythro-1,2,3-trihydroxypropyl)dihydropteridinetriphosphate + H2O → Dihydroneopterin phosphate + Diphosphate  (cytoplasm)
   Genes: maker_Scaffold_58-snap-gene-0.59
   KEGG R04638
   Note: No references. Predicted to be in the cytoplasm based on homology model and subcellular prediction methods. Gene match with C. variabilis. Reaction from C. reinhardtii.

16. Dihydroneopterin monophosphate dephosphorylase, EC 3.6.1.-
   Dihydroneopterin phosphate + H2O → 2-Amino-4-hydroxy-6-(D-erythro-1,2,3-trihydroxypropyl)-7,8-dihydropteridine + Phosphate  (cytoplasm)
   Genes: maker_Scaffold_58-snap-gene-0.59
   KEGG R04621
   Note: No references. Predicted to be in the cytoplasm based on homology model and subcellular prediction methods. Gene match with C. variabilis. Reaction from C. reinhardtii.

17. 5,6,7,8-Tetrahydrofolate:NAD+ oxidoreductase, EC 1.5.1.3
   Folate + 2 H+ + 2 NADH → 2 NAD+ + 5,6,7,8-Tetrahydrofolate  (cytoplasm)
   Genes: maker_Scaffold_2594-augustus-gene-0.16
   KEGG R00937
   Note: No references. Predicted to be in the cytoplasm based on homology model. Gene match with C. variabilis. Reaction from C. reinhardtii.

18. 5,6,7,8-Tetrahydrofolate:NADP+ oxidoreductase, EC 1.5.1.3
   Folate + 2 H+ + 2 NADPH → 2 NADP+ + 5,6,7,8-Tetrahydrofolate  (cytoplasm)
   Genes: maker_Scaffold_2594-augustus-gene-0.16
   KEGG R00940
   Note: No references. Predicted to be in the cytoplasm based on homology model. Gene match with C. variabilis. Reaction from C. reinhardtii.